One subsystem of 214856.0 (lanl/friendlyNets), a genome-scale metabolic model of Alistipes finegoldii: 36 reactions and 16 genes.
The model file names no subsystems; reactions are grouped by the subsystem or pathway that their identifiers have in BiGG, VMH, KEGG or MetaCyc, so a group may be only a fragment of its pathway.

reaction | equation | compartment | EC | gene rule | PMID
(3R)-3-Hydroxybutanoyl-[acyl-carrier-protein] hydro-lyase | (R)-3-Hydroxyoctanoyl-[acyl-carrier protein] <=> (2E)-Octenoyl-[acp] + H2O | cytosol | 2.3.1.85, 2.3.1.86, 4.2.1.58 | BDF65372.1 | -
Octanoyl-[acyl-carrier protein]:malonyl-CoA C-acyltransferase(decarboxylating, oxoacyl- and enoyl-reducing) | NADH + H+ + (2E)-Octenoyl-[acp] => NAD + Octanoyl-ACP | cytosol | 1.3.1.9, 2.3.1.86 | BDF63248.1 | -
fatty-acyl-ACP hydrolase | Octanoyl-ACP + H2O => octanoate + H+ + ACP | cytosol | 3.1.2.-, 3.1.2.14 | BDF62601.1 | -
[Acyl-carrier-protein] acetyltransferase | hexadecanoyl-acp + CoA + H+ <=> Palmitoyl-CoA + ACP | cytosol | - | BDF62814.1 | -
Malonyl-CoA:[acyl-carrier-protein] S-malonyltransferase | Malonyl-CoA + H+ + ACP <=> CoA + Malonyl-acyl-carrierprotein- | cytosol | 2.3.1.39, 2.3.1.85, 2.3.1.86 | BDF62814.1 or BDF63939.1 or BDF65233.1 | -
butyryl-[acyl-carrier protein]:malonyl-[acyl-carrier-protein] C-acyltransferase (decarboxylating) | Butyryl-ACP + Malonyl-acyl-carrierprotein- => 3-Oxohexanoyl-[acp] + CO2 + ACP | cytosol | 2.3.1.179, 2.3.1.180, 2.3.1.41 | BDF63932.1 or BDF63938.1 or BDF63940.1 or BDF65234.1 | -
(3R)-3-Hydroxyhexanoyl-[acyl-carrier-protein]:NADP+ oxidoreductase | D-3-Hydroxyhexanoyl-[acp] + NADP <=> NADPH + 3-Oxohexanoyl-[acp] | cytosol | 1.1.1.100, 2.3.1.85, 2.3.1.86 | BDF65759.1 | -
acetyl-CoA:[acyl-carrier-protein] S-acetyltransferase | Acetyl-CoA + ACP <=> CoA + Acetyl-ACP | cytosol | 2.3.1.179, 2.3.1.180, 2.3.1.38 | BDF63939.1 or BDF65233.1 | -
Acyl-[acyl-carrier-protein]:malonyl-[acyl-carrier-protein] C-acyltransferase (decarboxylating) | Acetyl-ACP + Malonyl-acyl-carrierprotein- => CO2 + Acetoacetyl-ACP + ACP | cytosol | 2.3.1.179, 2.3.1.180, 2.3.1.41 | BDF63932.1 or BDF63938.1 or BDF63940.1 or BDF65234.1 | -
(3R)-3-Hydroxybutanoyl-[acyl-carrier protein]:NADP+ oxidoreductase | NADP + (R)-3-Hydroxybutanoyl-[acyl-carrier protein] <=> NADPH + Acetoacetyl-ACP | cytosol | 1.1.1.100, 2.3.1.85, 2.3.1.86 | BDF65759.1 | -
hexanoyl-[acyl-carrier protein]:malonyl-[acyl-carrier-protein] C-acyltransferase (decarboxylating) | Hexanoyl-ACP + H+ + Malonyl-acyl-carrierprotein- => 3-oxooctanoyl-acp + CO2 + ACP | cytosol | 2.3.1.179, 2.3.1.180, 2.3.1.41 | BDF63932.1 or BDF63938.1 or BDF63940.1 or BDF65234.1 | -
(3R)-3-Hydroxyoctanoyl-[acyl-carrier-protein]:NADP+ oxidoreductase | NADP + (R)-3-Hydroxyoctanoyl-[acyl-carrier protein] <=> NADPH + H+ + 3-oxooctanoyl-acp | cytosol | 1.1.1.100, 2.3.1.85, 2.3.1.86 | BDF65759.1 | -
FabH | Acetyl-CoA + Malonyl-acyl-carrierprotein- => Acetoacetyl-ACP + CoA + CO2 | cytosol | 2.3.1.180 | BDF64735.1 | -
Decanoyl-[acyl-carrier protein]:malonyl-[acyl-carrier-protein] C-acyltransferase (decarboxylating) | Decanoyl-ACP + Malonyl-acyl-carrierprotein- => 3-oxododecanoyl-acp + CO2 + ACP | cytosol | 2.3.1.179, 2.3.1.180, 2.3.1.41 | BDF63932.1 or BDF63938.1 or BDF63940.1 or BDF65234.1 | -
(3R)-3-Hydroxydodecanoyl-[acyl-carrier-protein]:NADP+ oxidoreductase | D-3-Hydroxydodecanoyl-[acp] + NADP <=> NADPH + 3-oxododecanoyl-acp | cytosol | 1.1.1.100, 2.3.1.85, 2.3.1.86 | BDF65759.1 | -
dodecanoyl-[acyl-carrier-protein]:malonyl-[acyl-carrier-protein] C-acyltransferase (decarboxylating) | Dodecanoyl-ACP + Malonyl-acyl-carrierprotein- => 3-oxotetradecanoyl-acp + CO2 + ACP | cytosol | 2.3.1.179, 2.3.1.180, 2.3.1.41 | BDF63932.1 or BDF63938.1 or BDF63940.1 or BDF65234.1 | -
(3R)-3-Hydroxytetradecanoyl-[acyl-carrier-protein]:NADP+ oxidoreductase | NADP + HMA <=> NADPH + 3-oxotetradecanoyl-acp | cytosol | 1.1.1.100, 2.3.1.85, 2.3.1.86 | BDF65759.1 | -
Tetradecanoyl-[acyl-carrier protein]:malonyl-[acyl-carrier-protein] C-acyltransferase (decarboxylating) | Myristoyl-ACP + Malonyl-acyl-carrierprotein- => CO2 + 3-oxohexadecanoyl-acp + ACP | cytosol | 2.3.1.179, 2.3.1.180, 2.3.1.41 | BDF63932.1 or BDF63938.1 or BDF63940.1 or BDF65234.1 | -
(3R)-3-Hydroxypalmitoyl-[acyl-carrier-protein]:NADP+ oxidoreductase | R-3-hydroxypalmitoyl-acyl-carrierprotein- + NADP <=> 3-oxohexadecanoyl-acp + NADPH | cytosol | 1.1.1.100, 2.3.1.85, 2.3.1.86 | BDF65759.1 | -
Octanoyl-[acyl-carrier protein]:malonyl-[acyl-carrier-protein] C-acyltransferase (decarboxylating) | Octanoyl-ACP + Malonyl-acyl-carrierprotein- => CO2 + 3-oxodecanoyl-acp + ACP | cytosol | 2.3.1.179, 2.3.1.180, 2.3.1.41 | BDF63932.1 or BDF63938.1 or BDF63940.1 or BDF65234.1 | -
(3R)-3-Hydroxydecanoyl-[acyl-carrier-protein]:NADP+ oxidoreductase | (R)-3-Hydroxydecanoyl-[acyl-carrier protein] + NADP <=> 3-oxodecanoyl-acp + NADPH + H+ | cytosol | 1.1.1.100, 2.3.1.85, 2.3.1.86 | BDF65759.1 | -
(3R)-3-Hydroxybutanoyl-[acyl-carrier-protein] hydro-lyase | (R)-3-Hydroxybutanoyl-[acyl-carrier protein] <=> But-2-enoyl-[acyl-carrier protein] + H2O | cytosol | 4.2.1.58 | BDF65372.1 | -
Butyryl-[acyl-carrier protein]:malonyl-CoA C-acyltransferase(decarboxylating, oxoacyl- and enoyl-reducing) | NADH + 2 H+ + But-2-enoyl-[acyl-carrier protein] => NAD + Butyryl-ACP | cytosol | 1.3.1.9, 2.3.1.86 | BDF63248.1 | -
Decanoyl-[acyl-carrier protein]:malonyl-CoA C-acyltransferase(decarboxylating, oxoacyl- and enoyl-reducing) | (2E)-Decenoyl-[acp] + NADH + 2 H+ => NAD + Decanoyl-ACP | cytosol | 1.3.1.9, 2.3.1.86 | BDF63248.1 | -
fatty-acyl-ACP hydrolase | H2O + Decanoyl-ACP => Decanoate + H+ + ACP | cytosol | 3.1.2.-, 3.1.2.14 | BDF62601.1 | -
(3R)-3-Hydroxybutanoyl-[acyl-carrier-protein] hydro-lyase | D-3-Hydroxyhexanoyl-[acp] <=> (2E)-Hexenoyl-[acp] + H2O | cytosol | 2.3.1.85, 2.3.1.86, 4.2.1.58 | BDF65372.1 | -
Hexanoyl-[acyl-carrier protein]:malonyl-CoA C-acyltransferase(decarboxylating, oxoacyl- and enoyl-reducing) | NADH + H+ + (2E)-Hexenoyl-[acp] => NAD + Hexanoyl-ACP | cytosol | 1.3.1.9, 2.3.1.86 | BDF63248.1 | -
(3R)-3-Hydroxybutanoyl-[acyl-carrier-protein] hydro-lyase | D-3-Hydroxydodecanoyl-[acp] <=> H2O + (2E)-Dodecenoyl-[acp] | cytosol | 2.3.1.85, 2.3.1.86, 4.2.1.58 | BDF65372.1 | -
Dodecanoyl-[acyl-carrier protein]:malonyl-CoA C-acyltransferase(decarboxylating, oxoacyl- and enoyl-reducing) | (2E)-Dodecenoyl-[acp] + NADH + 2 H+ => Dodecanoyl-ACP + NAD | cytosol | 1.3.1.9, 2.3.1.86 | BDF63248.1 | -
Dodecanoyl-[acyl-carrier-protein] hydrolase | H2O + Dodecanoyl-ACP => ddca + H+ + ACP | cytosol | 3.1.2.14, 3.1.2.21 | BDF62601.1 | -
Acetyl-CoA:carbon-dioxide ligase (ADP-forming) | ATP + Acetyl-CoA + H2CO3 => ADP + Phosphate + H+ + Malonyl-CoA | cytosol | 6.4.1.2 | BDF65626.1 | -
Tetradecanoyl-[acyl-carrier protein]:malonyl-CoA C-acyltransferase(decarboxylating, oxoacyl- and enoyl-reducing) | (2E)-Tetradecenoyl-[acp] + NADH + 2 H+ => NAD + Myristoyl-ACP | cytosol | 1.3.1.9, 2.3.1.86 | BDF63248.1 | -
(3R)-3-Hydroxypalmitoyl-[acyl-carrier-protein] hydro-lyase | R-3-hydroxypalmitoyl-acyl-carrierprotein- <=> H2O + (2E)-Hexadecenoyl-[acp] | cytosol | 2.3.1.85, 2.3.1.86, 4.2.1.61 | BDF65372.1 | -
Hexadecanoyl-[acyl-carrier protein]:malonyl-CoA C-acyltransferase(decarboxylating, oxoacyl- and enoyl-reducing) | (2E)-Hexadecenoyl-[acp] + NADH + H+ => NAD + hexadecanoyl-acp | cytosol | 1.3.1.9, 2.3.1.86 | BDF63248.1 | -
Oleoyl-[acyl-carrier-protein] hydrolase | H2O + hexadecanoyl-acp => Palmitate + ACP | cytosol | 2.3.1.85, 3.1.2.14 | BDF62601.1 | -
Palmitate:CoA ligase (AMP-forming) | ATP + CoA + Palmitate => PPi + AMP + H+ + Palmitoyl-CoA | cytosol | 6.2.1.3 | BDF65911.1 or BDF64920.1 or BDF62750.1 | -

Subsystem: Fatty acid biosynthesis